Lysine biosynthesis in Salmonella bongori (strain ATCC 43975 / DSM 13772 / NCTC 12419)
Subsystem of Path2Models BMID000000140989, a genome-scale metabolic model of Salmonella bongori (strain ATCC 43975 / DSM 13772 / NCTC 12419). It holds 16 reactions and 26 genes.
The model assigns no subsystems; reactions are grouped by the KEGG pathway of their KEGG reaction, so a group may be only a fragment of its pathway. Arrows are two-way because the pipeline did not curate directions.

- ATP + L-aspartate(1-) <-> 4-phosphonato-L-aspartic acid(2-) + ADP in the intracellular. ATP:L-aspartate 4-phosphotransferase (EC 2.7.2.4), encoded by thrA [SBG_0001] or SBG_RS18785 [SBG_3600] or lysC [SBG_3665] or MetaCyc_GJAH_3635_MONOMER or MetaCyc_GJAH_3713_MONOMER.
- H(+) + 4-phosphonato-L-aspartic acid(2-) + NADPH <-> L-aspartate 4-semialdehyde + NADP(+) + phosphate in the intracellular. L-Aspartate-4-semialdehyde:NADP+ oxidoreductase (phosphorylating) (EC 1.2.1.11), encoded by asd [SBG_3133] or MetaCyc_GJAH_3159_MONOMER.
- H(+) + NADH(2-) + L-aspartate 4-semialdehyde <-> L-homoserine zwitterion + NAD(+) in the intracellular. L-Homoserine:NAD+ oxidoreductase (EC 1.1.1.3), encoded by thrA [SBG_0001] or SBG_RS18785 [SBG_3600].
- H(+) + L-aspartate 4-semialdehyde + NADPH <-> L-homoserine zwitterion + NADP(+) in the intracellular. L-homoserine:NADP+ oxidoreductase (EC 1.1.1.3), encoded by thrA [SBG_0001] or SBG_RS18785 [SBG_3600] or MetaCyc_GJAH_2_MONOMER or MetaCyc_GJAH_3635_MONOMER.
- H(+) + NADPH + (S)-2,3-dihydrodipicolinate <-> (S)-2,3,4,5-tetrahydrodipicolinate(2-) + NADP(+) in the intracellular. 2,3,4,5-Tetrahydrodipicolinate:NADP+ oxidoreductase (EC 1.3.1.26), encoded by dapB [SBG_0048].
- H(+) + NADH(2-) + (S)-2,3-dihydrodipicolinate <-> (S)-2,3,4,5-tetrahydrodipicolinate(2-) + NAD(+) in the intracellular. 2,3,4,5-Tetrahydrodipicolinate:NAD+ oxidoreductase (EC 1.3.1.26), encoded by dapB [SBG_0048].
- H2O + (S)-2,3,4,5-tetrahydrodipicolinate(2-) + succinyl-CoA(5-) <-> CoA + L-2-succinylamino-6-oxoheptanedioate(3-) in the intracellular. Succinyl-CoA:2,3,4,5-tetrahydropyridine-2,6-dicarboxylate N-succinyltransferase (EC 2.3.1.117), encoded by dapD [SBG_0204].
- L-2-succinylamino-6-oxoheptanedioate(3-) + L-glutamate <-> N-(3-carboxylatopropionyl)-LL-2,6-diaminopimelate(2-) + 2-oxoglutarate in the intracellular. N-Succinyl-L-2,6-diaminoheptanedioate:2-oxoglutarate amino-transferase (EC 2.6.1.17), encoded by argD [SBG_3076] or MetaCyc_GJAH_3103_MONOMER.
- succinate(2-) + (2S,6S)-2,6-diaminopimelic acid dizwitterion <-> N-(3-carboxylatopropionyl)-LL-2,6-diaminopimelate(2-) + H2O in the intracellular. N-Succinyl-LL-2,6-diaminoheptanedioate amidohydrolase (EC 3.5.1.18), encoded by dapE [SBG_2263] or MetaCyc_GJAH_2272_MONOMER.
- H(+) + H2O + (S)-2,3,4,5-tetrahydrodipicolinate(2-) <-> (S)-2-amino-6-oxopimelate in the intracellular. R04336 (EC 3.5.99.-), no gene assigned.
- pyruvate + L-aspartate 4-semialdehyde <-> H(+) + H2O + (4S)-4-hydroxy-2,3,4,5-tetrahydro-(2S)-dipicolinate in the intracellular. L-aspartate-4-semialdehyde hydro-lyase [adding pyruvate and cyclizing; (2S,4S)-4-hydroxy-2,3,4,5-tetrahydrodipicolinate-forming] (EC 4.3.3.-, 4.3.3.7), encoded by dapA [SBG_2269] or MetaCyc_GJAH_2278_MONOMER.
- H(+) + UDP-N-acetylmuramoyl-L-alanyl-D-glutamyl-6-carboxy-L-lysyl-D-alanyl-D-alanine + ADP + phosphate <-> UDP-N-acetylmuramoyl-L-alanyl-D-gamma-glutamyl-meso-2,6-diaminoheptanedioate(4-) + ATP + D-alanyl-D-alanine in the intracellular. UDP-N-acetylmuramoyl-L-alanyl-D-glutamyl-meso-2,6-diaminoheptanedioate:D-alanyl-D-alanine ligase(ADP-forming) (EC 6.3.2.10, 6.3.2.15), encoded by murF [SBG_0113] or MetaCyc_GJAH_111_MONOMER.
- H(+) + UDP-N-acetylmuramoyl-L-alanyl-D-gamma-glutamyl-meso-2,6-diaminoheptanedioate(4-) + ADP + phosphate <-> ATP + meso-2,6-diaminopimelic acid dizwitterion + UDP-N-acetylmuramoyl-L-alanyl-D-glutamate(4-) in the intracellular. UDP-N-acetylmuramoyl-L-alanyl-D-glutamate:(L)-meso-2,6-diaminoheptanedioate gamma-ligase (ADP-forming) (EC 6.3.2.13), encoded by murE [SBG_0112] or MetaCyc_GJAH_110_MONOMER.
- (2S,6S)-2,6-diaminopimelic acid dizwitterion <-> meso-2,6-diaminopimelic acid dizwitterion in the intracellular. LL-2,6-Diaminoheptanedioate 2-epimerase (EC 5.1.1.7), encoded by dapF [SBG_3481] or MetaCyc_GJAH_3513_MONOMER.
- H(+) + meso-2,6-diaminopimelic acid dizwitterion <-> CO(2) + L-lysinium(1+) in the intracellular. meso-2,6-diaminoheptanedioate carboxy-lyase (L-lysine-forming) (EC 4.1.1.20), encoded by lysA [SBG_2618] or MetaCyc_GJAH_2631_MONOMER.
- H2O + but-1-ene-1,2,4-tricarboxylate <-> (2R)-homocitrate in the intracellular. 2-Hydroxybutane-1,2,4-tricarboxylate hydro-lyase (EC 4.2.1.114, 4.2.1.36, 4.2.1.79), encoded by SBG_RS03515 [SBG_0670] or acnA [SBG_1575].

Genes: thrA, SBG_RS18785, lysC, MetaCyc_GJAH_3635_MONOMER, MetaCyc_GJAH_3713_MONOMER, asd, MetaCyc_GJAH_3159_MONOMER, MetaCyc_GJAH_2_MONOMER, murF, MetaCyc_GJAH_111_MONOMER, dapA, MetaCyc_GJAH_2278_MONOMER, dapB, dapD, argD, MetaCyc_GJAH_3103_MONOMER, dapE, MetaCyc_GJAH_2272_MONOMER, dapF, MetaCyc_GJAH_3513_MONOMER, lysA, MetaCyc_GJAH_2631_MONOMER, murE, MetaCyc_GJAH_110_MONOMER, SBG_RS03515, acnA